Nucleotides in an organism or community that the file does not name
Subsystem of D2R05 (sirno/niche_expansion_data), a genome-scale metabolic model of an organism or community that the file does not name. It holds 3 reactions and 3 genes.
The model file names no subsystems; reactions are grouped by the subsystem or pathway that their identifiers have in BiGG, VMH, KEGG or MetaCyc, so a group may be only a fragment of its pathway.

- CMP + CTP <=> 2 CDP in the cytosol. Adenylate kinase, encoded by SEED_fig_6666666_289148_peg_720.
- CTP + DCMP <=> CDP + DCDP in the cytosol. Adenylate kinase, encoded by SEED_fig_6666666_289148_peg_720.
- ATP + H+ + Sulfate => Adenosine 5'-phosphosulfate + Diphosphate in the cytosol. Sulfate adenylyltransferase (EC 2.7.7.4), encoded by SEED_fig_6666666_289148_peg_3454 and SEED_fig_6666666_289148_peg_3457.